Cholesterol Metabolism in an organism or community that the file does not name
Subsystem of H_sapiens_RECON1 (ankueken/SCC), a genome-scale metabolic model of an organism or community that the file does not name. It holds 103 reactions and 26 genes.

1. Acetyl-CoA C-acetyltransferase_k1 (ACACT1r_copy1_k1), EC 2.3.1.9
   2 Acetyl-CoA [cytosol] + Enzyme_GPR_420 -> Enzyme_GPR_420_complex
   Genes: 39_AT1

2. Acetyl-CoA C-acetyltransferase_k1 (ACACT1r_copy1_k1_rev), EC 2.3.1.9
   Enzyme_GPR_420_complex -> 2 Acetyl-CoA [cytosol] + Enzyme_GPR_420
   Genes: 39_AT1

3. Hydroxymethylglutaryl CoA synthase (ir)_k1 (HMGCOASi_k1)
   H2O [cytosol] + Acetoacetyl-CoA [cytosol] + Acetyl-CoA [cytosol] + Enzyme_GPR_363 -> Enzyme_GPR_363_complex
   Genes: 3157_AT1 or 3157_AT2

4. Hydroxymethylglutaryl CoA synthase (ir)_k1 (HMGCOASi_k1_rev)
   Enzyme_GPR_363_complex -> H2O [cytosol] + Acetoacetyl-CoA [cytosol] + Acetyl-CoA [cytosol] + Enzyme_GPR_363
   Genes: 3157_AT1 or 3157_AT2

5. Hydroxymethylglutaryl CoA synthase (ir)_k2 (HMGCOASi_k2)
   Enzyme_GPR_363_complex -> H+ [cytosol] + CoA [cytosol] + Hydroxymethylglutaryl CoA C27H39N7O20P3S [cytosol] + Enzyme_GPR_363
   Genes: 3157_AT1 or 3157_AT2

6. Acetyl-CoA C-acetyltransferase_k2 (ACACT1r_copy1_k2), EC 2.3.1.9
   Enzyme_GPR_420_complex -> CoA [cytosol] + Acetoacetyl-CoA [cytosol] + Enzyme_GPR_420
   Genes: 39_AT1

7. C-14 sterol reductase (C14STRr_k1)
   H+ [endoplasmic reticulum] + NADPH [endoplasmic reticulum] + 4 4 dimethylcholesta 8 14 24 trienol C29H46O [endoplasmic reticulum] + Enzyme_GPR_695 -> Enzyme_GPR_695_complex
   Genes: 7108_AT1

8. C14STRr_k1 (C14STRr_k1_rev)
   Enzyme_GPR_695_complex -> H+ [endoplasmic reticulum] + NADPH [endoplasmic reticulum] + 4 4 dimethylcholesta 8 14 24 trienol C29H46O [endoplasmic reticulum] + Enzyme_GPR_695
   Genes: 7108_AT1

9. C-14 sterol reductase (C14STRr_k2)
   Enzyme_GPR_695_complex -> 4 4 dimethylzymosterol C29H48O [endoplasmic reticulum] + NADP+ [endoplasmic reticulum] + Enzyme_GPR_695
   Genes: 7108_AT1

10. C-4 sterol methyl oxidase (4,4-dimethylzymosterol) (C4STMO1r_k1)
   3 O2 [endoplasmic reticulum] + 3 H+ [endoplasmic reticulum] + 3 NADPH [endoplasmic reticulum] + 4 4 dimethylzymosterol C29H48O [endoplasmic reticulum] + Enzyme_GPR_583 -> Enzyme_GPR_583_complex
   Genes: 6307_AT1

11. C4STMO1r_k1 (C4STMO1r_k1_rev)
   Enzyme_GPR_583_complex -> 3 O2 [endoplasmic reticulum] + 3 H+ [endoplasmic reticulum] + 3 NADPH [endoplasmic reticulum] + 4 4 dimethylzymosterol C29H48O [endoplasmic reticulum] + Enzyme_GPR_583
   Genes: 6307_AT1

12. C-4 sterol methyl oxidase (4,4-dimethylzymosterol) (C4STMO1r_k2)
   Enzyme_GPR_583_complex -> 4 H2O [endoplasmic reticulum] + 3 NADP+ [endoplasmic reticulum] + 4 Methylzymosterol intermediate 1 C29H46O3 [endoplasmic reticulum] + Enzyme_GPR_583
   Genes: 6307_AT1

13. C-3 sterol dehydrogenase (4-methylzymosterol) (C3STDH1Pr_k1)
   NADP+ [endoplasmic reticulum] + 4 Methylzymosterol intermediate 1 C29H46O3 [endoplasmic reticulum] + Enzyme_GPR_475 -> Enzyme_GPR_475_complex
   Genes: 50814_AT1

14. C3STDH1Pr_k1 (C3STDH1Pr_k1_rev)
   Enzyme_GPR_475_complex -> NADP+ [endoplasmic reticulum] + 4 Methylzymosterol intermediate 1 C29H46O3 [endoplasmic reticulum] + Enzyme_GPR_475
   Genes: 50814_AT1

15. C-3 sterol dehydrogenase (4-methylzymosterol) (C3STDH1r_k1), EC 5.3.3.1
   4 Methylzymosterol intermediate 1 C29H46O3 [endoplasmic reticulum] + NAD+ [endoplasmic reticulum] + Enzyme_GPR_475 -> Enzyme_GPR_475_complex
   Genes: 50814_AT1

16. C-3 sterol dehydrogenase (4-methylzymosterol) (C3STDH1Pr_k2)
   Enzyme_GPR_475_complex -> H+ [endoplasmic reticulum] + NADPH [endoplasmic reticulum] + 4 Methylzymosterol intermediate 2 C28H44O [endoplasmic reticulum] + CO2 [endoplasmic reticulum] + Enzyme_GPR_475
   Genes: 50814_AT1

17. C-4 methyl sterol oxidase (C4STMO2Pr_k1)
   O2 [endoplasmic reticulum] + NADP+ [endoplasmic reticulum] + 4 Methylzymosterol intermediate 2 C28H44O [endoplasmic reticulum] + Enzyme_GPR_475 -> Enzyme_GPR_475_complex
   Genes: 50814_AT1

18. C3STDH1r_k1 (C3STDH1r_k1_rev), EC 5.3.3.1
   Enzyme_GPR_475_complex -> 4 Methylzymosterol intermediate 1 C29H46O3 [endoplasmic reticulum] + NAD+ [endoplasmic reticulum] + Enzyme_GPR_475
   Genes: 50814_AT1

19. C-3 sterol dehydrogenase (4-methylzymosterol) (C3STDH1r_k2), EC 5.3.3.1
   Enzyme_GPR_475_complex -> H+ [endoplasmic reticulum] + 4 Methylzymosterol intermediate 2 C28H44O [endoplasmic reticulum] + CO2 [endoplasmic reticulum] + NADH [endoplasmic reticulum] + Enzyme_GPR_475
   Genes: 50814_AT1

20. C-4 methyl sterol oxidase (C4STMO2r_k1)
   O2 [endoplasmic reticulum] + 4 Methylzymosterol intermediate 2 C28H44O [endoplasmic reticulum] + NAD+ [endoplasmic reticulum] + Enzyme_GPR_584 -> Enzyme_GPR_584_complex
   Genes: 6307_AT1 or 50814_AT1

21. C4STMO2r_k1 (C4STMO2r_k1_rev)
   Enzyme_GPR_584_complex -> O2 [endoplasmic reticulum] + 4 Methylzymosterol intermediate 2 C28H44O [endoplasmic reticulum] + NAD+ [endoplasmic reticulum] + Enzyme_GPR_584
   Genes: 6307_AT1 or 50814_AT1

22. C-4 methyl sterol oxidase (C4STMO2r_k2)
   Enzyme_GPR_584_complex -> H+ [endoplasmic reticulum] + CO2 [endoplasmic reticulum] + NADH [endoplasmic reticulum] + Zymosterol intermediate 2 C27H42O [endoplasmic reticulum] + Enzyme_GPR_584
   Genes: 6307_AT1 or 50814_AT1

23. C-3 sterol keto reductase (zymosterol) (C3STKR2r_k1)
   H+ [endoplasmic reticulum] + NADPH [endoplasmic reticulum] + Zymosterol intermediate 2 C27H42O [endoplasmic reticulum] + Enzyme_GPR_378 -> Enzyme_GPR_378_complex
   Genes: 3295_AT1

24. C3STKR2r_k1 (C3STKR2r_k1_rev)
   Enzyme_GPR_378_complex -> H+ [endoplasmic reticulum] + NADPH [endoplasmic reticulum] + Zymosterol intermediate 2 C27H42O [endoplasmic reticulum] + Enzyme_GPR_378
   Genes: 3295_AT1

25. C-3 sterol keto reductase (zymosterol) (C3STKR2r_k2)
   Enzyme_GPR_378_complex -> NADP+ [endoplasmic reticulum] + Zymosterol C27H44O [endoplasmic reticulum] + Enzyme_GPR_378
   Genes: 3295_AT1

26. 24-dehydrocholesterol reductase [Precursor] (DHCR241r_k1)
   Zymosterol C27H44O [endoplasmic reticulum] + FADH2 [endoplasmic reticulum] + Enzyme_GPR_181 -> Enzyme_GPR_181_complex
   Genes: 1718_AT1

27. DHCR241r_k1 (DHCR241r_k1_rev)
   Enzyme_GPR_181_complex -> Zymosterol C27H44O [endoplasmic reticulum] + FADH2 [endoplasmic reticulum] + Enzyme_GPR_181
   Genes: 1718_AT1

28. 24-dehydrocholesterol reductase [Precursor] (DHCR242r_k1)
   FADH2 [endoplasmic reticulum] + Chlstol r [endoplasmic reticulum] + Enzyme_GPR_181 -> Enzyme_GPR_181_complex
   Genes: 1718_AT1

29. 24-dehydrocholesterol reductase [Precursor] (DHCR241r_k2)
   Enzyme_GPR_181_complex -> FAD [endoplasmic reticulum] + Zymstnl r [endoplasmic reticulum] + Enzyme_GPR_181
   Genes: 1718_AT1

30. 24-dehydrocholesterol reductase [Precursor] (DHCR243r_k1)
   FADH2 [endoplasmic reticulum] + Dsmsterol r [endoplasmic reticulum] + Enzyme_GPR_181 -> Enzyme_GPR_181_complex
   Genes: 1718_AT1

31. DHCR242r_k1 (DHCR242r_k1_rev)
   Enzyme_GPR_181_complex -> FADH2 [endoplasmic reticulum] + Chlstol r [endoplasmic reticulum] + Enzyme_GPR_181
   Genes: 1718_AT1

32. Lathosterol oxidase (LSTO1r_k1)
   O2 [endoplasmic reticulum] + H+ [endoplasmic reticulum] + NADPH [endoplasmic reticulum] + Chlstol r [endoplasmic reticulum] + Enzyme_GPR_585 -> Enzyme_GPR_585_complex
   Genes: 6309_AT1

33. LSTO1r_k1 (LSTO1r_k1_rev)
   Enzyme_GPR_585_complex -> O2 [endoplasmic reticulum] + H+ [endoplasmic reticulum] + NADPH [endoplasmic reticulum] + Chlstol r [endoplasmic reticulum] + Enzyme_GPR_585
   Genes: 6309_AT1

34. Lathosterol oxidase (LSTO2r_k1), EC 1.14.21.6
   O2 [endoplasmic reticulum] + H+ [endoplasmic reticulum] + NADPH [endoplasmic reticulum] + Lthstrl r [endoplasmic reticulum] + Enzyme_GPR_585 -> Enzyme_GPR_585_complex
   Genes: 6309_AT1

35. Lathosterol oxidase (LSTO1r_k2)
   Enzyme_GPR_585_complex -> 2 H2O [endoplasmic reticulum] + NADP+ [endoplasmic reticulum] + Ddsmsterol r [endoplasmic reticulum] + Enzyme_GPR_585
   Genes: 6309_AT1

36. 7-dehydrocholesterol reductase (DHCR71r_k1), EC 1.3.1.21
   H+ [endoplasmic reticulum] + NADPH [endoplasmic reticulum] + Ddsmsterol r [endoplasmic reticulum] + Enzyme_GPR_180 -> Enzyme_GPR_180_complex
   Genes: 1717_AT1

37. DHCR71r_k1 (DHCR71r_k1_rev), EC 1.3.1.21
   Enzyme_GPR_180_complex -> H+ [endoplasmic reticulum] + NADPH [endoplasmic reticulum] + Ddsmsterol r [endoplasmic reticulum] + Enzyme_GPR_180
   Genes: 1717_AT1

38. 7-dehydrocholesterol reductase (DHCR72r_k1), EC 1.3.1.21
   7dhchsterol c [endoplasmic reticulum] + H+ [endoplasmic reticulum] + NADPH [endoplasmic reticulum] + Enzyme_GPR_180 -> Enzyme_GPR_180_complex
   Genes: 1717_AT1

39. 7-dehydrocholesterol reductase (DHCR71r_k2), EC 1.3.1.21
   Enzyme_GPR_180_complex -> NADP+ [endoplasmic reticulum] + Dsmsterol r [endoplasmic reticulum] + Enzyme_GPR_180
   Genes: 1717_AT1

40. DHCR72r_k1 (DHCR72r_k1_rev), EC 1.3.1.21
   Enzyme_GPR_180_complex -> 7dhchsterol c [endoplasmic reticulum] + H+ [endoplasmic reticulum] + NADPH [endoplasmic reticulum] + Enzyme_GPR_180
   Genes: 1717_AT1

41. 7-dehydrocholesterol reductase (DHCR72r_k2), EC 1.3.1.21
   Enzyme_GPR_180_complex -> NADP+ [endoplasmic reticulum] + Chsterol c [endoplasmic reticulum] + Enzyme_GPR_180
   Genes: 1717_AT1

42. LSTO2r_k1 (LSTO2r_k1_rev), EC 1.14.21.6
   Enzyme_GPR_585_complex -> O2 [endoplasmic reticulum] + H+ [endoplasmic reticulum] + NADPH [endoplasmic reticulum] + Lthstrl r [endoplasmic reticulum] + Enzyme_GPR_585
   Genes: 6309_AT1

43. Lathosterol oxidase (LSTO2r_k2), EC 1.14.21.6
   Enzyme_GPR_585_complex -> 7dhchsterol c [endoplasmic reticulum] + 2 H2O [endoplasmic reticulum] + NADP+ [endoplasmic reticulum] + Enzyme_GPR_585
   Genes: 6309_AT1

44. 24-dehydrocholesterol reductase [Precursor] (DHCR242r_k2)
   Enzyme_GPR_181_complex -> FAD [endoplasmic reticulum] + Lthstrl r [endoplasmic reticulum] + Enzyme_GPR_181
   Genes: 1718_AT1

45. DHCR243r_k1 (DHCR243r_k1_rev)
   Enzyme_GPR_181_complex -> FADH2 [endoplasmic reticulum] + Dsmsterol r [endoplasmic reticulum] + Enzyme_GPR_181
   Genes: 1718_AT1

46. 24-dehydrocholesterol reductase [Precursor] (DHCR243r_k2)
   Enzyme_GPR_181_complex -> Chsterol c [endoplasmic reticulum] + FAD [endoplasmic reticulum] + Enzyme_GPR_181
   Genes: 1718_AT1

47. 3-beta-hydroxysteroid-delta(8),delta(7)-isomerase (EBP2r_k1), EC 5.3.3.5
   Zymstnl r [endoplasmic reticulum] + Enzyme_GPR_67 -> Enzyme_GPR_67_complex
   Genes: 10682_AT1

48. EBP1r_k1 (EBP1r_k1_rev), EC 5.3.3.5
   Enzyme_GPR_67_complex -> Zymosterol C27H44O [endoplasmic reticulum] + Enzyme_GPR_67
   Genes: 10682_AT1

49. 3-beta-hydroxysteroid-delta(8),delta(7)-isomerase (EBP1r_k1), EC 5.3.3.5
   Zymosterol C27H44O [endoplasmic reticulum] + Enzyme_GPR_67 -> Enzyme_GPR_67_complex
   Genes: 10682_AT1

50. 3-beta-hydroxysteroid-delta(8),delta(7)-isomerase (EBP1r_k2), EC 5.3.3.5
   Enzyme_GPR_67_complex -> Chlstol r [endoplasmic reticulum] + Enzyme_GPR_67
   Genes: 10682_AT1

51. EBP2r_k1 (EBP2r_k1_rev), EC 5.3.3.5
   Enzyme_GPR_67_complex -> Zymstnl r [endoplasmic reticulum] + Enzyme_GPR_67
   Genes: 10682_AT1

52. 3-beta-hydroxysteroid-delta(8),delta(7)-isomerase (EBP2r_k2), EC 5.3.3.5
   Enzyme_GPR_67_complex -> Lthstrl r [endoplasmic reticulum] + Enzyme_GPR_67
   Genes: 10682_AT1

53. C4STMO2Pr_k1 (C4STMO2Pr_k1_rev)
   Enzyme_GPR_475_complex -> O2 [endoplasmic reticulum] + NADP+ [endoplasmic reticulum] + 4 Methylzymosterol intermediate 2 C28H44O [endoplasmic reticulum] + Enzyme_GPR_475
   Genes: 50814_AT1

54. C-4 methyl sterol oxidase (C4STMO2Pr_k2)
   Enzyme_GPR_475_complex -> H+ [endoplasmic reticulum] + NADPH [endoplasmic reticulum] + CO2 [endoplasmic reticulum] + Zymosterol intermediate 2 C27H42O [endoplasmic reticulum] + Enzyme_GPR_475
   Genes: 50814_AT1

55. Dimethylallyltranstransferase (DMATTx_k1), EC 2.5.1.1
   Isopentenyl diphosphate [compartment x] + Dimethylallyl diphosphate [compartment x] + Enzyme_GPR_229 -> Enzyme_GPR_229_complex
   Genes: 2224_AT1

56. DMATTx_k1 (DMATTx_k1_rev), EC 2.5.1.1
   Enzyme_GPR_229_complex -> Isopentenyl diphosphate [compartment x] + Dimethylallyl diphosphate [compartment x] + Enzyme_GPR_229
   Genes: 2224_AT1

57. Geranyltranstransferase (GRTTx_k1), EC 2.5.1.10
   Isopentenyl diphosphate [compartment x] + Geranyl diphosphate [compartment x] + Enzyme_GPR_229 -> Enzyme_GPR_229_complex
   Genes: 2224_AT1

58. Dimethylallyltranstransferase (DMATTx_k2), EC 2.5.1.1
   Enzyme_GPR_229_complex -> Diphosphate [compartment x] + Geranyl diphosphate [compartment x] + Enzyme_GPR_229
   Genes: 2224_AT1

59. GRTTx_k1 (GRTTx_k1_rev), EC 2.5.1.10
   Enzyme_GPR_229_complex -> Isopentenyl diphosphate [compartment x] + Geranyl diphosphate [compartment x] + Enzyme_GPR_229
   Genes: 2224_AT1

60. Isopentenyl-diphosphate D-isomerase (IPDDIx_k1), EC 5.3.3.2
   Isopentenyl diphosphate [compartment x] + Enzyme_GPR_382 -> Enzyme_GPR_382_complex
   Genes: 3422_AT1 or 91734_AT1

61. IPDDIx_k1 (IPDDIx_k1_rev), EC 5.3.3.2
   Enzyme_GPR_382_complex -> Isopentenyl diphosphate [compartment x] + Enzyme_GPR_382
   Genes: 3422_AT1 or 91734_AT1

62. IPDDIx_k2 (IPDDIx_k2_rev), EC 5.3.3.2
   Dimethylallyl diphosphate [compartment x] + Enzyme_GPR_382 -> Enzyme_GPR_382_complex
   Genes: 3422_AT1 or 91734_AT1

63. Isopentenyl-diphosphate D-isomerase (IPDDIx_k2), EC 5.3.3.2
   Enzyme_GPR_382_complex -> Dimethylallyl diphosphate [compartment x] + Enzyme_GPR_382
   Genes: 3422_AT1 or 91734_AT1

64. Geranyltranstransferase (GRTTx_k2), EC 2.5.1.10
   Enzyme_GPR_229_complex -> Diphosphate [compartment x] + Farnesyl diphosphate [compartment x] + Enzyme_GPR_229
   Genes: 2224_AT1

65. Diphosphomevalonate decarboxylase (DPMVDx_k1), EC 4.1.1.33
   ATP [compartment x] + R 5 Diphosphomevalonate C6H10O10P2 [compartment x] + Enzyme_GPR_453 -> Enzyme_GPR_453_complex
   Genes: 4597_AT1

66. DPMVDx_k1 (DPMVDx_k1_rev), EC 4.1.1.33
   Enzyme_GPR_453_complex -> ATP [compartment x] + R 5 Diphosphomevalonate C6H10O10P2 [compartment x] + Enzyme_GPR_453
   Genes: 4597_AT1

67. Diphosphomevalonate decarboxylase (DPMVDx_k2), EC 4.1.1.33
   Enzyme_GPR_453_complex -> ADP [compartment x] + CO2 [compartment x] + Isopentenyl diphosphate [compartment x] + Phosphate [compartment x] + Enzyme_GPR_453
   Genes: 4597_AT1

68. Hydroxymethylglutaryl CoA reductase (ir) (HMGCOARx_k1), EC 1.1.1.34
   2 H+ [compartment x] + Hydroxymethylglutaryl CoA C27H39N7O20P3S [compartment x] + 2 NADPH [compartment x] + Enzyme_GPR_362 -> Enzyme_GPR_362_complex
   Genes: 3156_AT1

69. HMGCOARx_k1 (HMGCOARx_k1_rev), EC 1.1.1.34
   Enzyme_GPR_362_complex -> 2 H+ [compartment x] + Hydroxymethylglutaryl CoA C27H39N7O20P3S [compartment x] + 2 NADPH [compartment x] + Enzyme_GPR_362
   Genes: 3156_AT1

70. Hydroxymethylglutaryl-CoA lyase (HMGLx_k1), EC 4.1.3.4
   Hydroxymethylglutaryl CoA C27H39N7O20P3S [compartment x] + Enzyme_GPR_360 -> Enzyme_GPR_360_complex
   Genes: 3155_AT1

71. HMGLx_k1 (HMGLx_k1_rev), EC 4.1.3.4
   Enzyme_GPR_360_complex -> Hydroxymethylglutaryl CoA C27H39N7O20P3S [compartment x] + Enzyme_GPR_360
   Genes: 3155_AT1

72. Hydroxymethylglutaryl-CoA lyase (HMGLx_k2), EC 4.1.3.4
   Enzyme_GPR_360_complex -> Acetyl-CoA [compartment x] + Acetoacetate [compartment x] + Enzyme_GPR_360
   Genes: 3155_AT1

73. Hydroxymethylglutaryl CoA reductase (ir) (HMGCOARx_k2), EC 1.1.1.34
   Enzyme_GPR_362_complex -> CoA [compartment x] + 2 NADP+ [compartment x] + R Mevalonate C6H11O4 [compartment x] + Enzyme_GPR_362
   Genes: 3156_AT1

74. Mevalonate kinase (atp) (MEVK1x_k1), EC 2.7.1.36
   ATP [compartment x] + R Mevalonate C6H11O4 [compartment x] + Enzyme_GPR_454 -> Enzyme_GPR_454_complex
   Genes: 4598_AT1

75. MEVK1x_k1 (MEVK1x_k1_rev), EC 2.7.1.36
   Enzyme_GPR_454_complex -> ATP [compartment x] + R Mevalonate C6H11O4 [compartment x] + Enzyme_GPR_454
   Genes: 4598_AT1

76. Mevalonate kinase (atp) (MEVK1x_k2), EC 2.7.1.36
   Enzyme_GPR_454_complex -> H+ [compartment x] + ADP [compartment x] + R 5 Phosphomevalonate C6H10O7P [compartment x] + Enzyme_GPR_454
   Genes: 4598_AT1

77. Phosphomevalonate kinase (PMEVKx_k1), EC 2.7.4.2
   ATP [compartment x] + R 5 Phosphomevalonate C6H10O7P [compartment x] + Enzyme_GPR_66 -> Enzyme_GPR_66_complex
   Genes: 10654_AT1

78. PMEVKx_k1 (PMEVKx_k1_rev), EC 2.7.4.2
   Enzyme_GPR_66_complex -> ATP [compartment x] + R 5 Phosphomevalonate C6H10O7P [compartment x] + Enzyme_GPR_66
   Genes: 10654_AT1

79. Phosphomevalonate kinase (PMEVKx_k2), EC 2.7.4.2
   Enzyme_GPR_66_complex -> ADP [compartment x] + R 5 Diphosphomevalonate C6H10O10P2 [compartment x] + Enzyme_GPR_66
   Genes: 10654_AT1

80. HMGCOASim_k1
   H2O [mitochondrion] + Acetyl-CoA [mitochondrion] + Acetoacetyl-CoA [mitochondrion] + Enzyme_GPR_364 -> Enzyme_GPR_364_complex
   Genes: 3158_AT1

81. HMGCOASim_k1 (HMGCOASim_k1_rev)
   Enzyme_GPR_364_complex -> H2O [mitochondrion] + Acetyl-CoA [mitochondrion] + Acetoacetyl-CoA [mitochondrion] + Enzyme_GPR_364
   Genes: 3158_AT1

82. HMGCOASim_k2
   Enzyme_GPR_364_complex -> H+ [mitochondrion] + CoA [mitochondrion] + Hydroxymethylglutaryl CoA C27H39N7O20P3S [mitochondrion] + Enzyme_GPR_364
   Genes: 3158_AT1

83. Hydroxymethylglutaryl-CoA lyase (HMGLm_k1), EC 4.1.3.4
   Hydroxymethylglutaryl CoA C27H39N7O20P3S [mitochondrion] + Enzyme_GPR_361 -> Enzyme_GPR_361_complex
   Genes: 3155_AT1 or 54511_AT1

84. HMGLm_k1 (HMGLm_k1_rev), EC 4.1.3.4
   Enzyme_GPR_361_complex -> Hydroxymethylglutaryl CoA C27H39N7O20P3S [mitochondrion] + Enzyme_GPR_361
   Genes: 3155_AT1 or 54511_AT1

85. Hydroxymethylglutaryl-CoA lyase (HMGLm_k2), EC 4.1.3.4
   Enzyme_GPR_361_complex -> Acetyl-CoA [mitochondrion] + Acetoacetate [mitochondrion] + Enzyme_GPR_361
   Genes: 3155_AT1 or 54511_AT1

86. Cytochrome P450 lanosterol 14-alpha-demethylase (LNS14DMr_k1)
   3 O2 [endoplasmic reticulum] + 2 H+ [endoplasmic reticulum] + 3 NADPH [endoplasmic reticulum] + Lanosterol C30H50O [endoplasmic reticulum] + Enzyme_GPR_167 -> Enzyme_GPR_167_complex
   Genes: 1595_AT1

87. LNS14DMr_k1 (LNS14DMr_k1_rev)
   Enzyme_GPR_167_complex -> 3 O2 [endoplasmic reticulum] + 2 H+ [endoplasmic reticulum] + 3 NADPH [endoplasmic reticulum] + Lanosterol C30H50O [endoplasmic reticulum] + Enzyme_GPR_167
   Genes: 1595_AT1

88. Cytochrome P450 lanosterol 14-alpha-demethylase (LNS14DMr_k2)
   Enzyme_GPR_167_complex -> 4 H2O [endoplasmic reticulum] + 4 4 dimethylcholesta 8 14 24 trienol C29H46O [endoplasmic reticulum] + 3 NADP+ [endoplasmic reticulum] + Formate [endoplasmic reticulum] + Enzyme_GPR_167
   Genes: 1595_AT1

89. Lanosterol synthase (LNSTLSr_k1), EC 5.4.99.7
   S Squalene 2 3 epoxide C30H50O [endoplasmic reticulum] + Enzyme_GPR_422 -> Enzyme_GPR_422_complex
   Genes: 4047_AT1

90. LNSTLSr_k1 (LNSTLSr_k1_rev), EC 5.4.99.7
   Enzyme_GPR_422_complex -> S Squalene 2 3 epoxide C30H50O [endoplasmic reticulum] + Enzyme_GPR_422
   Genes: 4047_AT1

91. Lanosterol synthase (LNSTLSr_k2), EC 5.4.99.7
   Enzyme_GPR_422_complex -> Lanosterol C30H50O [endoplasmic reticulum] + Enzyme_GPR_422
   Genes: 4047_AT1

92. Sterol O-acyltransferase (acyl-Coenzyme A: cholesterol acyltransferase) 1 (SOAT11_k1)
   R1coa hs c [cytosol] + Chsterol c [cytosol] + Enzyme_GPR_663 -> Enzyme_GPR_663_complex
   Genes: 6646_AT1

93. SOAT11_k1 (SOAT11_k1_rev)
   Enzyme_GPR_663_complex -> R1coa hs c [cytosol] + Chsterol c [cytosol] + Enzyme_GPR_663
   Genes: 6646_AT1

94. Sterol O-acyltransferase (acyl-Coenzyme A: cholesterol acyltransferase) 1 (SOAT12_k1)
   R2coa hs c [cytosol] + Chsterol c [cytosol] + Enzyme_GPR_663 -> Enzyme_GPR_663_complex
   Genes: 6646_AT1

95. Sterol O-acyltransferase (acyl-Coenzyme A: cholesterol acyltransferase) 1 (SOAT11_k2)
   Enzyme_GPR_663_complex -> CoA [cytosol] + Xolest hs c [cytosol] + Enzyme_GPR_663
   Genes: 6646_AT1

96. SOAT12_k1 (SOAT12_k1_rev)
   Enzyme_GPR_663_complex -> R2coa hs c [cytosol] + Chsterol c [cytosol] + Enzyme_GPR_663
   Genes: 6646_AT1

97. Sterol O-acyltransferase (acyl-Coenzyme A: cholesterol acyltransferase) 1 (SOAT12_k2)
   Enzyme_GPR_663_complex -> CoA [cytosol] + Xolest hs c [cytosol] + Enzyme_GPR_663
   Genes: 6646_AT1

98. Squalene epoxidase  endoplasmic reticular  NADP_k1 (SQLEr_k1), EC 1.14.13.132, 1.14.14.17, 1.14.99.7
   O2 [endoplasmic reticulum] + H+ [endoplasmic reticulum] + NADPH [endoplasmic reticulum] + Squalene C30H50 [endoplasmic reticulum] + Enzyme_GPR_671 -> Enzyme_GPR_671_complex
   Genes: 6713_AT1

99. Squalene epoxidase  endoplasmic reticular  NADP_k1 (SQLEr_k1_rev), EC 1.14.13.132, 1.14.14.17, 1.14.99.7
   Enzyme_GPR_671_complex -> O2 [endoplasmic reticulum] + H+ [endoplasmic reticulum] + NADPH [endoplasmic reticulum] + Squalene C30H50 [endoplasmic reticulum] + Enzyme_GPR_671
   Genes: 6713_AT1

100. Squalene epoxidase  endoplasmic reticular  NADP_k2 (SQLEr_k2), EC 1.14.13.132, 1.14.14.17, 1.14.99.7
   Enzyme_GPR_671_complex -> H2O [endoplasmic reticulum] + NADP+ [endoplasmic reticulum] + S Squalene 2 3 epoxide C30H50O [endoplasmic reticulum] + Enzyme_GPR_671
   Genes: 6713_AT1

101. Squalene synthase (SQLSr_k1), EC 2.5.1.21
   H+ [endoplasmic reticulum] + NADPH [endoplasmic reticulum] + 2 Farnesyl diphosphate [endoplasmic reticulum] + Enzyme_GPR_228 -> Enzyme_GPR_228_complex
   Genes: 2222_AT1

102. SQLSr_k1 (SQLSr_k1_rev), EC 2.5.1.21
   Enzyme_GPR_228_complex -> H+ [endoplasmic reticulum] + NADPH [endoplasmic reticulum] + 2 Farnesyl diphosphate [endoplasmic reticulum] + Enzyme_GPR_228
   Genes: 2222_AT1

103. Squalene synthase (SQLSr_k2), EC 2.5.1.21
   Enzyme_GPR_228_complex -> NADP+ [endoplasmic reticulum] + 2 Diphosphate [endoplasmic reticulum] + Squalene C30H50 [endoplasmic reticulum] + Enzyme_GPR_228
   Genes: 2222_AT1